iPiccel952 (pnnl/p_celeri_GEM): Sulfur metabolism
Organism: an organism or community that the file does not name
6 reactions and 2 genes.

1. sulfite_oxidase (SULO), EC 1.8.3.1
   H2O + HSO3 + O2 => 2 H+ + Hydrogen peroxide + Sulfate  (cytosol)
   Genes: GENE4062452 or GENE4064418

2. sulfite oxidase, mitochondria (SULOm), EC 1.8.3.1
   H2O + HSO3 + O2 => 2 H+ + Hydrogen peroxide + Sulfate  (mitochondrion)
   Genes: GENE4062452 or GENE4064418

3. sulfite reductase (ferredoxin) (SULR(ferr))
   6 Reduced ferredoxin + 6 H+ + HSO3 => 6 Oxidized ferredoxin + 3 H2O + Hydrogen sulfide  (chloroplast)

4. Thiosulfate formation, spontaneous (TSULe)
   HSO3 + Sulfur <=> H+ + Thiosulfate  (extracellular space)

5. aryl-sulfate_sulfohydrolase (ARSO4SH)
   Aryl sulfate + H2O => 2 H+ + Phenol + Sulfate  (cytosol)

6. 3'-Phosphoadenylylsulfate:phenol_sulfotransferase (PAPSPHENST)
   3'-Phosphoadenylyl sulfate + Phenol <=> Aryl sulfate + Adenosine 3',5'-bisphosphate  (cytosol)